One subsystem of 1776391.3 (emmamglass/ProbioticsAndWomensHealth), a genome-scale metabolic model of Romboutsia timonensis: 41 reactions and 41 genes.
The model file names no subsystems; reactions are grouped by the subsystem or pathway that their identifiers have in BiGG, VMH, KEGG or MetaCyc, so a group may be only a fragment of its pathway.
The model names genes by KEGG entries, such as psor:RSJ16_03345. These are probably homologs, not this organism's own genes.

- 2 S-Adenosyl-L-methionine + CoproporphyrinogenIII <-> ProtoporphyrinogenIX + 2 5'-Deoxyadenosine + 2 CO2 + 2 L-Methionine in the cytosol. Coproporphyrinogen-Iii:S-Adenosyl-L-Methionine Oxidoreductase(Decarboxylating) (EC 1.3.98.3, 1.3.99.22), encoded by psor:RSJ16_03345 or tjr:TherJR_1926 or dca:Desca_0473 or grs:C7S20_07900.
- ProtoporphyrinogenIX + 3 mql7 <-> Protoporphyrin + 3 Menaquinol in the cytosol. protoporphyrinogen IX:menaquinone oxidoreductase (EC 1.3.5.3), encoded by mbj:KQ51_01305.
- Mg + Protoporphyrin + H2O + ATP <-> Mg-protoporphyrin IX + ADP + Phosphate + 3 H+ in the cytosol. Magnesium-protoporphyrin IX chelatase (EC 6.6.1.1), encoded by abri:DFR85_08545.
- O2 + 4 Fe2+ + 4 H+ <-> 4 fe3 + 2 H2O in the cytosol. Ferroxidase, Iron Ii:Oxygen Oxidoreductase (EC 1.16.3.1), encoded by hcv:FTV88_2344.
- Protochlorophyllide + H2O + ATP + H+ <-> Chlorophyllide + ADP + Phosphate in the cytosol. Atp-Dependent Ferredoxin:Protochlorophyllide-A 7,8-Oxidoreductase (EC 1.18.-.-, 1.3.7.7), encoded by hyr:BSY239_1287 or rpod:E0E05_11885.
- Cobalt-precorrin 8 <-> Cobyrinate + H+ in the cytosol. precorrin-8X methylmutase (EC 5.4.1.2, 5.4.99.60), encoded by cdf:CD630_34300.
- 2 H2O + 2 ATP + 2 L-Glutamine + Cobyrinate <-> Cob(II)yrinate diamide + 2 ADP + 2 Phosphate + 2 L-Glutamate + 2 H+ in the cytosol. Cobyrinate:L-Glutamine Amido-Ligase (Adp-Forming) (EC 6.3.5.11), encoded by roc:HF520_12020.
- 2 H2O + 2 ATP + 2 L-Glutamine + Hydrogenobyrinate <-> Hydrogenobyrinate diamide + 2 ADP + 2 Phosphate + 2 L-Glutamate + 2 H+ in the cytosol. rxn06887 (EC 6.3.5.9), encoded by roc:HF520_12020.
- 4 H2O + 4 ATP + 4 L-Glutamine + Adenosyl cobyrinate diamide <-> Adenosylcobyric acid + 4 ADP + 4 Phosphate + 4 L-Glutamate + 4 H+ in the cytosol. adenosylcobyric acid synthase (glutamine-hydrolysing) (EC 6.3.5.10), encoded by cdf:CD630_34350.
- ATP + (R)-1-Aminopropan-2-yl phosphate + Adenosylcobyric acid <-> ADP + Phosphate + H+ + Adenosyl cobinamide phosphate in the cytosol. Adenosylcobinamide-Phosphate Synthase (EC 6.3.1.10), encoded by cdc:CD196_3209.
- Adenosyl cobinamide + GTP <-> Adenosyl cobinamide phosphate + GDP + H+ in the cytosol. rxn04413 (EC 2.7.1.156), encoded by roc:HF520_12040.
- GTP + Adenosyl cobinamide phosphate <-> Adenosylcobinamide-GDP + PPi in the cytosol. Adenosyl cobinamide phosphate guanyltransferase (EC 2.7.7.62), encoded by roc:HF520_12040.
- alpha-Ribazole + Adenosylcobinamide-GDP <-> Calomide + H+ + GMP in the cytosol. Cobs (EC 2.7.8.26), encoded by cdf:CD630_34370.
- Cbl + ATP <-> Calomide + Triphosphate in the cytosol. Atp:Cob(I)Alamin Co-Beta-Adenosyltransferase (EC 2.5.1.17), encoded by psor:RSJ16_12720.
- Cobinamide + ATP <-> Triphosphate + Adenosyl cobinamide in the cytosol. ATP:cobinamide Cobeta-adenosyltransferase (EC 2.5.1.17), encoded by psor:RSJ16_12720.
- Cob(I)yrinate diamide + ATP <-> Adenosyl cobyrinate diamide + Triphosphate in the cytosol. ATP:cob(I)yrinic acid-a,c-diamide Cobeta-adenosyltransferase (EC 2.5.1.17), encoded by psor:RSJ16_12720.
- Adenosyl cobinamide + ATP <-> Adenosyl cobinamide phosphate + ADP + H+ in the cytosol. Adenosyl cobinamide kinase (EC 2.7.1.156), encoded by roc:HF520_12040.
- 1-Aminopropan-2-ol + ATP + Adenosylcobyric acid <-> ADP + Phosphate + H+ + Adenosyl cobinamide in the cytosol. adenosylcobyric acid:(R)-1-aminopropan-2-ol ligase (ADP-forming) (EC 6.3.1.10), encoded by cdc:CD196_3209.
- Precorrin 8 + 3 H+ <-> Hydrogenobyrinate in the cytosol. Precorrin 8X 11,12-methylmutase (EC 5.4.1.2, 5.4.99.61), encoded by cdf:CD630_34300.
- Precorrin 3B + S-Adenosyl-L-methionine <-> Precorrin 4 + S-Adenosyl-homocysteine + 2 H+ in the cytosol. S-Adenosyl-L-methionine:precorrin-3B C17-methyltransferase (EC 2.1.1.131), encoded by psor:RSJ16_16250 or fgo:C4N16_00305.
- S-Adenosyl-L-methionine + Cobalt-precorrin 5B <-> Cobalt-precorrin 6 + S-Adenosyl-homocysteine + H+ in the cytosol. S-Adenosyl-L-Methionine:Cobalt-Precorrin-5B (C1)-Methyltransferase (EC 2.1.1.195), encoded by shi:Shel_21220 or fpa:FPR_29210 or fpr:FP2_02770 or roc:HF520_11995 or pth:PTH_0951.
- Cobalt-precorrin 3 + S-Adenosyl-L-methionine <-> Cobalt-precorrin 4 + S-Adenosyl-homocysteine + H+ in the cytosol. precorrin-3B C17-methyltransferase (EC 2.1.1.131), encoded by psor:RSJ16_16250 or fgo:C4N16_00305.
- Precorrin 2 + S-Adenosyl-L-methionine <-> Precorrin 3A + S-Adenosyl-homocysteine + H+ in the cytosol. S-Adenosyl-L-methionine:precorrin-4 C20-methyltransferase (EC 2.1.1.130), encoded by roc:HF520_11955.
- Cobalt-precorrin 2 + S-Adenosyl-L-methionine <-> Cobalt-factor III + S-Adenosyl-homocysteine + H+ in the cytosol. S-adenosyl-L-methionine:cobalt-factor-II C20-methyltransferase (EC 2.1.1.151), encoded by roc:HF520_11955.
- S-Adenosyl-L-methionine + Precorrin 4 <-> Precorrin 5 + S-Adenosyl-homocysteine + H+ in the cytosol. S-adenosyl-L-methionine:precorrin-4 C11 methyltransferase (EC 2.1.1.133), encoded by roc:HF520_11980.
- S-Adenosyl-L-methionine + Cobalt-precorrin 4 <-> S-Adenosyl-homocysteine + Cobalt-precorrin 5 in the cytosol. Precorrin-4 C11-Methyltransferase (EC 2.1.1.133), encoded by roc:HF520_11980.
- 2 S-Adenosyl-L-methionine + UroporphyrinogenIII <-> 2 S-Adenosyl-homocysteine + H+ + Precorrin 2 in the cytosol. Uroporphyrinogen Methyltransferase (EC 2.1.1.107), encoded by roc:HF520_11945.
- NAD + Precorrin 2 <-> NADH + 2 H+ + Sirohydrochlorin in the cytosol. S-Adenosyl-L-methionine:uroporphyrin-III C-methyltransferase (EC 1.3.1.76), encoded by roc:HF520_11820.
- Co2+ + Sirohydrochlorin <-> 2 H+ + Cobalt-precorrin 2 in the cytosol. Anaerobic Cobalt Chelatase (EC 4.99.1.3), encoded by roc:HF520_11960 or kal:KALB_1452.
- Sirohydrochlorin + Fe2+ <-> Siroheme + 2 H+ in the cytosol. Sirohydrochlorin Ferrochelatase (EC 4.99.1.4), encoded by roc:HF520_11820.
- Cobalt-precorrin 5 + H2O <-> Acetaldehyde + Cobalt-precorrin 5B + H+ in the cytosol. Cobalt-Precorrin5A Hydrolase (EC 3.7.1.12), encoded by cdc:CD196_3201.
- NADPH + 2 H+ + Cobalt-precorrin 6 <-> Cobalt-precorrin 6B + NADP in the cytosol. precorrin-6A reductase (EC 1.3.1.54), encoded by cdf:CD630_34230.
- Precorrin 6B + NADP <-> Precorrin 6A + NADPH + H+ in the cytosol. precorrin-6Y:NADP+ oxidoreductase (EC 1.3.1.54), encoded by cdf:CD630_34230.
- L-Glutamate1-semialdehyde <-> 5-Aminolevulinate in the cytosol. (S)-4-Amino-5-oxopentanoate 4,5-aminomutase (EC 5.4.3.8), encoded by ncn:BZZ01_15460 or psor:RSJ16_16210.
- 2 5-Aminolevulinate -> Porphobilinogen + 2 H2O + H+ in the cytosol. 5-Aminolevulinate hydro-lyase(adding 5-aminolevulinate and (EC 4.2.1.24), encoded by roc:HF520_11940.
- H2O + 4 Porphobilinogen -> Hydroxymethylbilane + 4 NH3 in the cytosol. (4-[2-carboxyethyl]-3-[carboxymethyl]pyrrol-2-yl)methyltransferase (hydrolysing) (EC 2.5.1.61, 4.3.1.8), encoded by psor:RSJ16_16225.
- Hydroxymethylbilane <-> UroporphyrinogenIII + H2O in the cytosol. Hydroxymethylbilane hydro-lyase(cyclizing) (EC 4.2.1.75), encoded by roc:HF520_11945.
- Dimethylbenzimidazole + Nicotinate ribonucleotide <-> Niacin + H+ + alpha-Ribazole 5'-phosphate in the cytosol. CobT (EC 2.4.2.21), encoded by cdf:CD630_34390.
- alpha-Ribazole 5'-phosphate + H2O -> alpha-Ribazole + Phosphate in the cytosol. alpha-ribazole 5-phosphate phosphatase (EC 3.1.3.73), encoded by thep:DYI95_010310 or roc:HF520_12030.
- ATP + L-Threonine <-> ADP + H+ + L-Threonine phosphate in the cytosol. threonine-phosphate synthase (EC 2.7.1.-, 2.7.1.177), encoded by roc:HF520_12005.
- L-Threonine phosphate + H+ -> (R)-1-Aminopropan-2-yl phosphate + CO2 in the cytosol. L-threonine-O-3-phosphate carboxy-lyase (EC 4.1.1.81), encoded by cdf:CD630_26920 or roc:HF520_12010.

Genes: psor:RSJ16_03345, tjr:TherJR_1926, dca:Desca_0473, grs:C7S20_07900, hcv:FTV88_2344, cdc:CD196_3201, shi:Shel_21220, fpa:FPR_29210, fpr:FP2_02770, roc:HF520_11995, pth:PTH_0951, hyr:BSY239_1287, rpod:E0E05_11885, cdf:CD630_34300, cdf:CD630_26920, roc:HF520_12010, roc:HF520_11940, psor:RSJ16_16250, fgo:C4N16_00305, roc:HF520_11955, roc:HF520_12020, roc:HF520_11960, kal:KALB_1452, cdf:CD630_34230, roc:HF520_12040, roc:HF520_11980, thep:DYI95_010310, roc:HF520_12030, ncn:BZZ01_15460, psor:RSJ16_16210, abri:DFR85_08545, psor:RSJ16_16225, cdf:CD630_34370, cdf:CD630_34390, mbj:KQ51_01305, psor:RSJ16_12720, roc:HF520_12005, roc:HF520_11820, roc:HF520_11945, cdf:CD630_34350, cdc:CD196_3209

Subsystem: Porphyrin and chlorophyll metabolism